KBase model GCF_000068585.1: Alanine, aspartate and glutamate metabolism
Organism: Chlamydia trachomatis L2/434/Bu
4 reactions and 2 genes.
The model file names no subsystems; reactions are grouped by the subsystem or pathway that their identifiers have in BiGG, VMH, KEGG or MetaCyc, so a group may be only a fragment of its pathway.

1. L-glutamine:D-fructose-6-phosphate isomerase (deaminating) (rxn00555_c0), EC 2.6.1.16
   L-Glutamine + D-fructose-6-phosphate <=> L-Glutamate + D-Glucosamine phosphate  (cytosol)
   Genes: CTL0188

2. L-Aspartate:2-oxoglutarate aminotransferase (rxn00260_c0), EC 2.6.1.1
   2-Oxoglutarate + L-Aspartate <=> L-Glutamate + Oxaloacetate  (cytosol)
   Genes: CTL0005

3. L-Aspartate:ammonia ligase (AMP-forming) (rxn00340_c0), EC 6.3.1.1, 6.3.5.4
   ATP + NH3 + L-Aspartate => PPi + AMP + 2 H+ + L-Asparagine  (cytosol)

4. N-Carbamoyl-L-aspartate amidohydrolase (rxn00341_c0), EC 3.5.1.7
   CO2 + NH3 + L-Aspartate => H2O + 2 H+ + N-Carbamoyl-L-aspartate  (cytosol)

Genes: CTL0188, CTL0005